Cardiolipin Biosynthesis CL(12:0/16:0/20:1(11Z)/22:1(11Z)) (SMP0006470, PW007268)

Organism: Saccharomyces cerevisiae
Category: Metabolite Pathway / Metabolic

Description:
The biosynthesis of cardiolipin (CL) begins in the endoplasmic reticulum. Glycerone phosphate interacts with an NADPH resulting in the release of NADP and glycerol 3-phosphate. Glycerol 3-phosphate reacts with glycerol-3-phosphate O-acyltransferase resulting in the release of 1-acyl-sn-glycerol 3-phosphate (lysophosphatidic acid or LysoPA). The resulting compound reacts with an acyl-CoA via lysophosphatidate acyltransferase, resulting in the release of a phosphatidic acid (PA or 1,2-diacyl-sn-glycerol 3-phosphate). Phosphatidic acid is transported to the mitochondrial outer membrane. Once in, it gets transported into the mitochondrial inner membrane. The phosphatidic acid reacts with cytidine triphosphate through a phosphatidate cytidyltransferase resulting in the release of a CDP-diacylglycerol (CDP-DG). The resulting compound reacts with a glycerol 3-phosphate through a CDP-diacylglycerol-glycerol-3-phosphate 3-phosphatidyltransferase resulting in the release of cytidine monophosphate and phosphatidylglycerophosphate (PGP). PGP reacts with phosphatidylglycerophosphatase GEP4 resulting in the release of phosphatidylglycerol (PG). PG reacts with a CDP-DG through a cardiolipin synthase resulting in the release of CL and cytidine monophosphate. Cardiolipin remodelling begins with the removal of an acyl chain to form 1-monolysocardiolipin (1-MLCL) via the lipase Cld1p. This is followed by the enzyme Taz1p transferring an acyl chain from a phospholipid (e.g. phosphatidylcholine) to reform cardiolipin.

Steps:
1. Hydrogen Ion + Glycerone phosphate + NADPH => NADP + Glycerol 3-phosphate
2. (2E)-Hexadecenoyl-CoA + Glycerol 3-phosphate => Coenzyme A + 1-palmitoylglycerol 3-phosphate; catalyst: Glycerol-3-phosphate O-acyltransferase (GPT2, SCT1)
3. Palmityl-CoA + 1-palmitoylglycerol 3-phosphate => Coenzyme A + PA(12:0/16:0); catalyst: oleoyl-CoA: lysophosphatidate acyltransferase (LOA1, ALE1, TGL4, SLC1, TGL5)
4. Transport: PA(12:0/16:0) [Mitochondrial Outer Membrane] => PA(12:0/16:0) [Inner Membrane]; transporter: Ups1/Mdm35p heterodimer (UPS1, MDM35)
5. Transport: PA(12:0/16:0) [Endoplasmic Reticulum] => PA(12:0/16:0) [Mitochondrial Outer Membrane]; transporter: ERMES COMPLEX (MMM1, MDM12, MDM10, MDM34)
6. PA(12:0/16:0) + Cytidine triphosphate + Hydrogen Ion => CDP-DG(12:0/16:0) + Pyrophosphate; catalyst: Phosphatidate cytidylyltransferase (CDS1, TAM41); EC 2.7.7.41
7. CDP-DG(12:0/16:0) + Glycerol 3-phosphate => Cytidine monophosphate + PGP(16:0/16:0) + Hydrogen Ion; catalyst: CDP-diacylglycerol--glycerol-3-phosphate 3-phosphatidyltransferase (PGS1); EC 2.7.8.5
8. Water + PGP(16:0/16:0) => PG(16:0/16:0) + Phosphate; catalyst: Phosphatidylglycerophosphatase GEP4, mitochondrial (GEP4); EC 3.1.3.27
9. PG(16:0/16:0) + CDP-DG(16:0/16:0) => Cytidine monophosphate + Hydrogen Ion + CL(12:0/16:0/20:1(11Z)/22:1(11Z)); catalyst: Cardiolipin synthase (CMP-forming) (CRD1); EC 2.7.8.41
10. CL(12:0/16:0/20:1(11Z)/22:1(11Z)) => CL(12:0/16:0/20:1(11Z)/22:1(11Z)) (the change is not specified)
11. CL(12:0/16:0/20:1(11Z)/22:1(11Z)) => 1-MLCL(0:0/16:0/16:0/16:0); catalyst: lipase Cldp1 (CENPK1137D_3078)
12. 1-MLCL(0:0/16:0/16:0/16:0) => 2-MLCL(16:0/16:0/16:0/0:0)
13. 2-MLCL(16:0/16:0/16:0/0:0) => 2-MLCL(16:0/16:0/16:0/0:0) (the change is not specified)
14. 2-MLCL(16:0/16:0/16:0/0:0) => CL(12:0/16:0/20:1(11Z)/22:1(11Z)); catalyst: transacylase Taz1p (CENPK1137D_1833)

Proteins:
Glycerol-3-phosphate O-acyltransferase 2 (GPT2, P36148); Glycerol-3-phosphate O-acyltransferase 1 (SCT1, P32784); acyl-CoA:lyso-phospholipid acyltransferase (ALE1, Q08548); Probable 1-acyl-sn-glycerol-3-phosphate acyltransferase (SLC1, P33333); Lipase 4 (TGL4, P36165); Lysophosphatidic acid:oleoyl-CoA acyltransferase 1 (LOA1, Q06508); Lipase 5 (TGL5, Q12043); CDP-diacylglycerol--glycerol-3-phosphate 3-phosphatidyltransferase (PGS1, P25578); Phosphatidate cytidylyltransferase, mitochondrial (TAM41, P53230); Phosphatidylglycerophosphatase GEP4, mitochondrial (GEP4, P38812); Protein UPS1, mitochondrial (UPS1, Q05776); Mitochondrial distribution and morphology protein 34 (MDM34, P53083); Phosphatidate cytidylyltransferase (CDS1, P38221); Mitochondrial distribution and morphology protein 35 (MDM35, O60200); Maintenance of mitochondrial morphology protein 1 (MMM1, P41800); Mitochondrial distribution and morphology protein 10 (MDM10, P18409); Mitochondrial distribution and morphology protein 12 (MDM12, Q92328); Cardiolipin synthase (CMP-forming) (CRD1, Q07560); lipase Cldp1 (CENPK1137D_3078, N1P9W4); transacylase Taz1p (CENPK1137D_1833, N1NWI7)

Metabolites:
(2E)-Hexadecenoyl-CoA; 1-MLCL(0:0/16:0/16:0/16:0); 1-palmitoylglycerol 3-phosphate; 2-MLCL(16:0/16:0/16:0/0:0); CDP-DG(12:0/16:0); CDP-DG(16:0/16:0); CL(12:0/16:0/20:1(11Z)/22:1(11Z)); Coenzyme A; Cytidine monophosphate; Cytidine triphosphate; Glycerol 3-phosphate; Glycerone phosphate; Hydrogen Ion; NADP; NADPH; PA(12:0/16:0); PG(16:0/16:0); PGP(16:0/16:0); Palmityl-CoA; Phosphate; Pyrophosphate; Water

References:
PMID 8196651, PMID 7961476, PMID 15210723, PMID 7476212, PMID 8789261, PMID 9169874, PMID 11544256, PMID 8196765, PMID 24374639, PMID 7608137, PMID 1332308, PMID 8972579, PMID 8203164